AGORA2 Helicobacter pylori Lithuania75, a genome-scale metabolic model of Helicobacter pylori Lithuania75: subsystems with one or two reactions
Reactions are grouped by the subsystem they have in other AGORA2 strains.

Ascorbate and aldarate metabolism
- 2-Dehydro-3-deoxy-L-pentonate → 2,5-Dioxopentanoate + H2O in the cytoplasm. 2-Dehydro-3-deoxy-L-arabinonate hydro-lyase (EC 4.2.1.43), encoded by WP_000659823.1 or HPLT_RS00235.
- L-gulono-1,4-lactone + H2O ⇌ L-gulonate + H+ in the cytoplasm. L-Gulono-1,4-lactone lactonohydrolase, encoded by WP_000173973.1.

Benzoate degradation
- 2-Hydroxymuconate ⇌ 4-Oxalocrotonate in the cytoplasm. 4-oxalocrotonate tautomerase (EC 5.3.2.6), encoded by HPLT_RS04495.

Butanoate metabolism
- 2-Oxoglutarate + H+ + NADH ⇌ 2-hydroxyglutarate + NAD+ in the cytoplasm. 2-hydroxyglutarate dehydrogenase (EC 1.1.99.2), encoded by WP_000285073.1 or HPLT_RS00495.

Zeatin biosynthesis
- ATP + Dimethylallyl diphosphate + H+ ⇌ Isopentenyladenosine-5-triphosphate + Diphosphate in the cytoplasm. 2-Isopentenyl-diphosphate:ATP delta2-isopentenyltransferase, encoded by WP_000636062.1 or HPLT_RS05990.
- ADP + Dimethylallyl diphosphate + H+ ⇌ Isopnetenyladenosine-5-diphosphate + Diphosphate in the cytoplasm. 2-Isopentenyl-diphosphate:ADP delta2-isopentenyltransferase, encoded by WP_000636062.1 or HPLT_RS05990.

Carbon fixation pathways in prokaryotes
- 3-hydroxypropanoyl-CoA(4-) ⇌ H2O + acryloyl-CoA(4-) in the cytoplasm. 3-Hydroxypropionyl-CoA hydro-lyase, encoded by WP_001124057.1 or HPLT_RS05270.

Aminobenzoate degradation
- 4-hydroxybenzoate + H+ ⇌ CO2 + Phenol in the cytoplasm. 4 hydroxybenzoate carboxy lyase phenol forming, encoded by WP_000228059.1.
- Benzamide + H2O → benzoate + Ammonium in the cytoplasm. Acylamide aminohydrolase (EC 3.5.1.4), encoded by HPLT_RS01475.

Plant polysaccharide degradation
- Apigenin 7-O-beta-D-glucoside + UDP-apiose ⇌ Apigenin 7-O-[beta-D-apiosyl-(1->2)-beta-D-glucoside] + H+ + UDP in the cytoplasm. UDP-apiose:apigenin 7-O-beta-D-glucoside 2-O-beta-D-apiofuranosyltransferase, encoded by HPLT_RS01410.

Nucleotide salvage pathway
- Adenine + 5-Phospho-alpha-D-ribose 1-diphosphate → AMP + Diphosphate in the cytoplasm. Adenine Phosphoribosyltransferase (EC 2.4.2.7, 2.4.2.8), encoded by WP_001006106.1 or HPLT_RS02780.
- Guanine + 5-Phospho-alpha-D-ribose 1-diphosphate → GMP + Diphosphate in the cytoplasm. Guanine Phosphoribosyltransferase (EC 2.4.2.22, 2.4.2.7, 2.4.2.8), encoded by HPLT_RS03575.

Atrazine degradation
- Biuret + H2O ⇌ Allophanate + Ammonium in the cytoplasm. biuret amidohydrolase, encoded by HPLT_RS03870 or WP_001185840.1.
- Biuret + H2O + H+ ⇌ CO2 + Ammonium + Urea in the cytoplasm. Biuret amidohydrolase, encoded by HPLT_RS03870 or WP_001185840.1.

Transport, extracellular
- Benzamide [extracellular] ⇌ Benzamide [periplasm]. Benzamide diffusion extracellular to periplasm, no gene assigned.

C5-branched dibasic acid metabolism
- (3S)-Citryl-CoA ⇌ Acetyl-CoA + H+ + Oxaloacetate in the cytoplasm. (3S)-citryl-CoA oxaloacetate-lyase (acetyl-CoA-forming), encoded by HPLT_RS01470 or WP_000208852.1.

Oxidative phosphorylation
- 2 Ferrocytochrome C + Hydrogen peroxide + 2 H+ → 2 Ferricytochrome c + 2 H2O in the cytoplasm. Cytochrome c peroxidase (EC 1.11.1.5), encoded by WP_000881286.1.
- H2O + Diphosphate → H+ + 2 phosphate in the cytoplasm. Inorganic Diphosphatase (EC 3.6.1.1), encoded by WP_001047002.1 or HPLT_RS03010.

Squalene and cholesterol synthesis
- (R)-5-Diphosphomevalonate + ATP → ADP + CO2 + Isopentenyl diphosphate + phosphate in the cytoplasm. Diphosphomevalonate Decarboxylase, Cytosol, encoded by WP_014534973.1.
- Farnesyl diphosphate ⇌ alpha-Farnesene + Diphosphate in the cytoplasm. (2E,6E)-farnesyl-diphosphate diphosphate-lyase(alpha-farnesene-forming), encoded by HPLT_RS03220 or WP_001094069.1.

tRNA Charging
- L-Glutamyl-tRNA(Glu) + H+ + NADPH → L-Glutamate 1-semialdehyde + NADP+ + tRNA (Glu) in the cytoplasm. glutamyl-tRNA reductase (EC 1.2.1.70), encoded by HPLT_RS01210 or WP_000418378.1.
- ATP + L-glutamate + tRNA (Glu) → AMP + L-Glutamyl-tRNA(Glu) + Diphosphate in the cytoplasm. Glutamyl-tRNA synthetase (EC 6.1.1.17), encoded by HPLT_RS02280.

Glyoxylate and dicarboxylate metabolism
- glycolate + O2 → glyoxylate + Hydrogen peroxide in the cytoplasm. Glycolate oxidase (EC 1.1.3.15), encoded by HPLT_RS02450.
- O2 + (S)-2-Hydroxy acid ⇌ 2-Oxocarboxylate + Hydrogen peroxide in the cytoplasm. (S)-2-Hydroxy-acid:oxygen 2-oxidoreductase, encoded by HPLT_RS02450.

Geraniol degradation
- H2O + NAD+ + trans-Citral ⇌ Geranic acid + 2 H+ + NADH in the cytoplasm. geranial:NAD+ oxidoreductase, encoded by WP_000860911.1 or HPLT_RS05740.

Sphingolipid metabolism
- H2O + sphingomyelin betaine → choline phosphate(1-) + N-acylsphingosine + H+ in the cytoplasm. Sphingomyelin Phosphodiesterase (EC 3.1.4.12), encoded by WP_000733655.1 or HPLT_RS00535.

Selenoamino acid metabolism
- H2O + selenomethionine ⇌ 2-Oxobutanoate + Methaneselenol + Ammonium in the cytoplasm. Cystathionine Gamma-Lyase (EC 4.4.1.1), encoded by 907237.3.112.peg.
- Selenohomocysteine + L-serine → H2O + Selenocystathionine in the cytoplasm. Selanocystathionine Beta-Synthase (EC 4.2.1.22), encoded by HPLT_RS00550.

Histidine metabolism
- H2O + Indole-3-acetamide → indole-3-acetate + Ammonium in the cytoplasm. iad[c] amidohydrolase (EC 3.5.1.4), encoded by HPLT_RS01475.
- 4-Imidazolone-5-propanoate + H2O → N-Formimidoyl-L-glutamate + H+ in the cytoplasm. Imidazolonepropionase (EC 3.5.2.7), encoded by HPLT_RS07555 or WP_000604407.1.

Taurine and hypotaurine metabolism
- L-cysteate(1-) + H+ → CO2 + Taurine in the cytoplasm. 3-Sulfoalanine Carboxy-Lyase (EC 4.1.1.15, 4.1.1.29), encoded by WP_001158600.1 or HPLT_RS04910.
- L-arginine + Taurine ⇌ Ornithine + Taurocyamine in the cytoplasm. L-arginine:taurine amidinotransferase, encoded by WP_001154999.1 or HPLT_RS07200.

Histone phosphorylation
- Protein serine ⇌ [Protein]-D-serine in the cytoplasm. [Protein]-L-serine epimerase, encoded by HPLT_RS02665 or WP_000690287.1.

Limonene and pinene degradation
- cis-2-Methyl-5-isopropylhexa-2,5-dienal + H2O + NAD+ ⇌ cis-2-Methyl-5-isopropylhexa-2,5-dienoic acid + 2 H+ + NADH in the cytoplasm. cis-2-Methyl-5-isopropylhexa-2,5-dienal dehydrogenase, encoded by HPLT_RS05740 or WP_000860911.1.
- H2O + NAD+ + trans-2-Methyl-5-isopropylhexa-2,5-dienal ⇌ 2 H+ + NADH + trans-2-Methyl-5-isopropylhexa-2,5-dienoic acid in the cytoplasm. trans-2-Methyl-5-isopropylhexa-2,5-dienal dehydrogenase, encoded by WP_000860911.1 or HPLT_RS05740.

Naphthalene degradation
- 2-Methylnaphthalene + Fumarate → Naphthyl-2-methyl-succinic acid in the cytoplasm. Spore photoproduct lyase (EC 4.1.99.-), encoded by WP_000601457.1.

Cyanoamino acid metabolism
- (Z)-Phenylacetaldehyde oxime ⇌ Benzyl cyanide + H2O in the cytoplasm. (Z)-phenylacetaldehyde-oxime hydro-lyase, encoded by WP_000917999.1 or HPLT_RS04580.

Vitamin A metabolism
- NAD+ + All-trans-Retinol ⇌ H+ + NADH + All-trans-Retinal in the cytoplasm. Retinol Dehydrogenase (All-Trans) (EC 1.1.1.1, 1.1.1.105), encoded by HPLT_RS05290.
- All-trans-Retinol ⇌ 11-cis-retinol in the cytoplasm. Retinol Isomerase (11-Cis) (EC 5.2.1.7), encoded by WP_000161010.1.

Starch and sucrose metabolism
- 2 Sucrose ⇌ 1F-beta-D-Fructosylsucrose + D-glucose in the cytoplasm. Sucrose:sucrose 1F-beta-D-fructosyltransferase, encoded by WP_000559418.1.

Isoquinoline alkaloid biosynthesis
- S-Adenosyl-L-methionine + Phospholipid olefinic fatty acid ⇌ S-Adenosyl-L-homocysteine + H+ + Phospholipid methylene fatty acid in the cytoplasm. S-Adenosyl-L-methionine:unsaturated-phospholipid methyltransferase, encoded by HPLT_RS07140.

Others
- H2O + Peptide-L-methionine + Oxidized thioredoxin ⇌ Peptide-L-methionine (R)-S-oxide + Reduced thioredoxin in the cytoplasm. Peptide-methionine thioredoxin-disulfide S-oxidoreductase, encoded by WP_000866625.1 or HPLT_RS01135.

Bile acid synthesis
- NAD+ + 5beta-cholestane-3alpha,7alpha,26-triol ⇌ H+ + NADH + 3alpha,7alpha-dihydroxy-5beta-cholestan-26-al in the cytoplasm. Alcohol Dehydrogenase Bile Acid Biosynthesis, encoded by HPLT_RS05290.